Cardiolipin Biosynthesis CL(i-13:0/i-16:0/a-15:0/i-12:0) (SMP0058229, PW059154)

Organism: Homo sapiens
Category: Metabolite Pathway / Disease

Summary
Cardiolipin (CL) is an important component of the inner mitochondrial membrane where it constitutes about 20% of the total lipid composition. It is essential for the optimal function of numerous enzymes that are involved in mitochondrial energy metabolism. (Wikipedia) Cardiolipin biosynthesis occurs mainly in the mitochondria, but there also exists an alternative synthesis route for CDP-diacylglycerol that takes place in the endoplasmic reticulum. This second route may supplement this pathway. All membrane-localized enzymes are coloured dark green in the image. First, dihydroxyacetone phosphate (or glycerone phosphate) from glycolysis is used by the cytosolic enzyme glycerol-3-phosphate dehydrogenase [NAD(+)] to synthesize sn-glycerol 3-phosphate. Second, the mitochondrial outer membrane enzyme glycerol-3-phosphate acyltransferase esterifies an acyl-group to the sn-1 position of sn-glycerol 3-phosphate to form 1-acyl-sn-glycerol 3-phosphate (lysophosphatidic acid or LPA). Third, the enzyme 1-acyl-sn-glycerol-3-phosphate acyltransferase converts LPA into phosphatidic acid (PA or 1,2-diacyl-sn-glycerol 3-phosphate) by esterifying an acyl-group to the sn-2 position of the glycerol backbone. PA is then transferred to the inner mitochondrial membrane to continue cardiolipin synthesis. Fourth, magnesium-dependent phosphatidate cytidylyltransferase catalyzes the conversion of PA into CDP-diacylglycerol. Fifth, CDP-diacylglycerol--glycerol-3-phosphate 3-phosphatidyltransferase synthesizes phosphatidylglycerophosphate (PGP). Sixth, phosphatidylglycerophosphatase and protein-tyrosine phosphatase dephosphorylates PGP to form phosphatidylglycerol (PG). Last, cardiolipin synthase catalyzes the synthesis of cardiolipin by transferring a phosphatidyl group from a second CDP-diacylglycerol to PG. It requires a divalent metal cation cofactor. Newly synthesized cardiolipins undergo remodeling, a process carried out by the enzyme tafazzin. A mutated tafazzin gene disrupts this post-synthetic remodeling and causes Barth syndrome (BTHS), an X-linked human disease (PMID: 16973164). BTHS patients seem to lack acyl specificity and consequently, many potential cardiolipin species can exist (PMID: 16226238).

Proteins
Phosphatidate cytidylyltransferase 2 (CDS2, O95674); Cardiolipin synthase (CRLS1, Q9UJA2); CDP-diacylglycerol--glycerol-3-phosphate 3-phosphatidyltransferase, mitochondrial (PGS1, Q32NB8); Glycerol-3-phosphate acyltransferase 1, mitochondrial (GPAM, Q9HCL2); Glycerol-3-phosphate dehydrogenase [NAD(+)], cytoplasmic (GPD1, P21695); Phosphatidylglycerophosphatase and protein-tyrosine phosphatase 1 (PTPMT1, Q8WUK0); 1-acyl-sn-glycerol-3-phosphate acyltransferase epsilon (AGPAT5, Q9NUQ2)

Metabolites
CDP-DG(a-15:0/i-12:0); CDP-DG(i-13:0/i-16:0); CL(i-13:0/i-16:0/a-15:0/i-12:0); Coenzyme A; Cytidine monophosphate; Cytidine triphosphate; Dihydroxyacetone phosphate; Glycerol 3-phosphate; Hydrogen Ion; Isohexadecanoyl-CoA; Isotridecanoyl-CoA; LPA(i-13:0/0:0); NAD; NADH; PA(i-13:0/i-16:0); PG(i-13:0/i-16:0); PGP(i-13:0/i-16:0); Phosphate; Pyrophosphate; Water

Reactions
1. NADH + Dihydroxyacetone phosphate + Hydrogen Ion => NAD + Glycerol 3-phosphate; catalyst: Glycerol-3-phosphate dehydrogenase [NAD(+)], cytoplasmic (GPD1)
2. Isotridecanoyl-CoA + Glycerol 3-phosphate => Coenzyme A + LPA(i-13:0/0:0); catalyst: Glycerol-3-phosphate acyltransferase 1, mitochondrial (GPAM)
3. LPA(i-13:0/0:0) + Isohexadecanoyl-CoA => Coenzyme A + PA(i-13:0/i-16:0); catalyst: 1-acyl-sn-glycerol-3-phosphate acyltransferase epsilon (AGPAT5)
4. PA(i-13:0/i-16:0) + Cytidine triphosphate => CDP-DG(i-13:0/i-16:0) + Pyrophosphate; catalyst: Phosphatidate cytidylyltransferase 2 (CDS2); EC 2.7.7.41
5. CDP-DG(i-13:0/i-16:0) + Glycerol 3-phosphate => Cytidine monophosphate + PGP(i-13:0/i-16:0); catalyst: CDP-diacylglycerol--glycerol-3-phosphate 3-phosphatidyltransferase, mitochondrial (PGS1); EC 2.7.8.5
6. Water + PGP(i-13:0/i-16:0) => PG(i-13:0/i-16:0) + Phosphate; catalyst: Phosphatidylglycerophosphatase and protein-tyrosine phosphatase 1 (PTPMT1)
7. PG(i-13:0/i-16:0) + CDP-DG(a-15:0/i-12:0) => Cytidine monophosphate + CL(i-13:0/i-16:0/a-15:0/i-12:0); catalyst: Cardiolipin synthase (CRLS1)

Linked pathways
Glycolysis via Dihydroxyacetone phosphate

References
PMID 16678169, PMID 21173190, PMID 22409430, PMID 18238778, PMID 16460752, PMID 24549054, PMID 7772607, PMID 14702039, PMID 17974005